Zeatin biosynthesis in Helicobacter pylori CPY1662
Subsystem of AGORA2 Helicobacter pylori CPY1662, a genome-scale metabolic model of Helicobacter pylori CPY1662, version 2.01. It holds 3 reactions and 3 genes.
Reactions are grouped by the subsystem they have in other AGORA2 strains.

reaction | equation | compartment | EC | gene rule | PMID
2IPDPIPT: 2-Isopentenyl-diphosphate:ATP delta2-isopentenyltransferase | ATP + Dimethylallyl diphosphate + H+ <=> Isopentenyladenosine-5-triphosphate + Diphosphate | cytoplasm | - | WP_001920063.1 or HPCPY1662_RS08405 | -
ASAL: O-Acetyl-L-serine acetate-lyase (adding N6-substituted adenine) | O-Acetyl-L-serine + trans-Zeatin <=> Acetate + H+ + Lupinate | cytoplasm | - | WP_001919578.1 | -
IPDPIPT: 2-Isopentenyl-diphosphate:ADP delta2-isopentenyltransferase | ADP + Dimethylallyl diphosphate + H+ <=> Isopnetenyladenosine-5-diphosphate + Diphosphate | cytoplasm | - | WP_001920063.1 or HPCPY1662_RS08405 | -